Pathway: Folate transport and metabolism - Vreelandella venusta Y2
KEGG pathway hhh04981
Organism: Vreelandella venusta Y2 (Prokaryotes > Bacteria > other Gammaproteobacteria > Vreelandella)
The steps and any description are KEGG's general ones. This genome's genes are matched to them by orthology.
Only part of this genome's gene assignments is listed here.
Class: Organismal Systems > Digestive system

Genes
  CLM76_17865: diacylglycerol kinase [K00287; EC 1.5.1.3]
  CLM76_15210: methionine synthase [K00548; EC 2.1.1.13]
  CLM76_17870: thymidylate synthase [K00560; EC 2.1.1.45]
  glyA (CLM76_18145): serine hydroxymethyltransferase [K00600; EC 2.1.2.1]
  CLM76_05265: 5-formyltetrahydrofolate cyclo-ligase [K01934; EC 6.3.3.2]
